Path2Models BMID000000142375: Glutathione metabolism
Organism: Mycoplasma fermentans (strain ATCC 19989 / NBRC 14854 / NCTC 10117 / PG18)
2 reactions and 2 genes.
The model assigns no subsystems; reactions are grouped by the KEGG pathway of their KEGG reaction, so a group may be only a fragment of its pathway. Arrows are two-way because the pipeline did not curate directions.

1. L-cysteinylglycine dipeptidase (MNXR718_i), EC 3.4.11.1, 3.4.11.2, 3.4.11.23, 3.4.13.-, 3.4.13.18, 3.4.13.3
   H2O + L-cysteinylglycine ⇌ glycine + L-cysteine zwitterion  (intracellular)
   Genes: MBIO_0325 or MBIO_0497

2. R04951 (MNXR15854_i), EC 3.4.11.1, 3.4.11.2, 3.4.11.23, 3.4.13.-
   H2O + R-S-Cysteinylglycine ⇌ S-alkyl-L-cysteine + glycine  (intracellular)
   Genes: MBIO_0325 or MBIO_0497